Pathway: Vancomycin resistance - Yersinia pestis Harbin35
KEGG pathway ypj01502
Organism: Yersinia pestis Harbin35 (Prokaryotes > Bacteria > Enterobacteria > Yersinia)
Projected from a reference pathway through KEGG orthologs, so not all of it need apply to this organism.
Class: Human Diseases > Drug resistance: antimicrobial

## Genes
  CH55_2294: D-alanine--D-alanine ligase family protein [K01921; EC 6.3.2.4]
  alr (CH55_3443): alanine racemase [K01775; EC 5.1.1.1]
  murF (CH55_2288): UDP-N-acetylmuramoyl-tripeptide--D-alanyl-D-alanine ligase family protein [K01929; EC 6.3.2.10]
  mraY (CH55_2289): phospho-N-acetylmuramoyl-pentapeptide-transferase [K01000; EC 2.7.8.13]
  murG (CH55_2292): undecaprenyldiphospho-muramoylpentapeptide beta-N-acetylglucosaminyltransferase [K02563; EC 2.4.1.227]
